One subsystem of Path2Models BMID000000140424, a genome-scale metabolic model of Synechococcus sp. (strain JA-2-3B'a(2-13)): 16 reactions and 11 genes.
The model assigns no subsystems; reactions are grouped by the KEGG pathway of their KEGG reaction, so a group may be only a fragment of its pathway. Arrows are two-way because the pipeline did not curate directions.

reaction | equation | compartment | EC | gene rule | PMID
L-Glutamate:ammonia ligase (ADP-forming) | H(+) + L-glutamine zwitterion + ADP + phosphate ⇌ NH4(+) + ATP + L-glutamate | intracellular | 6.3.1.2 | CYB_1005 or CYB_2804 | -
L-glutamate:ferredoxin oxidoreductase (transaminating) | 2 H(+) + 2 reduced ferredoxin + 2-oxoglutarate + L-glutamine zwitterion ⇌ 2 oxidized ferredoxin + 2 L-glutamate | intracellular | 1.4.7.1 | CYB_1253 | -
nitrite:ferredoxin oxidoreductase | nitrite + 2 oxidized ferredoxin + H2O ⇌ 2 reduced ferredoxin + nitrate | intracellular | 1.7.7.2 | CYB_0040 | -
Ammonia:ferredoxin oxidoreductase | 7 H(+) + nitrite + 6 reduced ferredoxin ⇌ NH4(+) + 6 oxidized ferredoxin + 2 H2O | intracellular | 1.7.7.1 | CYB_0034 | -
reduced ferredoxin:dinitrogen oxidoreductase (ATP-hydrolysing) | 8 H(+) + 8 reduced ferredoxin + 16 H2O + 16 ATP + dinitrogen ⇌ 2 NH4(+) + 8 oxidized ferredoxin + 16 ADP + 16 phosphate + H2 | intracellular | 1.18.6.1 | CYB_0406 or CYB_0421 or CYB_0422 or CYB_0423 or CYB_2267 | -
Reduced flavodoxin:dinitrogen oxidoreductase (ATP-hydrolysing) | H2O + ATP + 6 a reduced flavodoxin + dinitrogen ⇌ 2 NH4(+) + 6 an oxidized flavodoxin + ADP + phosphate | intracellular | 1.19.6.1 | CYB_2267 or CYB_0421 or CYB_0422 or CYB_0423 or CYB_0406 | -
L-glutamate:NAD+ oxidoreductase (deaminating) | H2O + NAD(+) + L-glutamate ⇌ H(+) + NADH(2-) + NH4(+) + 2-oxoglutarate | intracellular | 1.4.1.2, 1.4.1.3, 1.4.1.4 | CYB_1878 | -
L-glutamate:NAD+ oxidoreductase (transaminating) | H(+) + NADH(2-) + 2-oxoglutarate + L-glutamine zwitterion ⇌ NAD(+) + 2 L-glutamate | intracellular | 1.4.1.14 | CYB_1878 | -
L-Glutamate:NADP+ oxidoreductase (transaminating) | H(+) + 2-oxoglutarate + L-glutamine zwitterion + NADPH ⇌ NADP(+) + 2 L-glutamate | intracellular | 1.4.1.13 | CYB_1878 | -
L-Glutamate:NADP+ oxidoreductase (deaminating) | H2O + NADP(+) + L-glutamate ⇌ H(+) + NH4(+) + 2-oxoglutarate + NADPH | intracellular | 1.4.1.13, 1.4.1.2, 1.4.1.3, 1.4.1.4 | CYB_1878 | -
NIRBD-RXN.c | 5 H(+) + 3 NADH(2-) + nitrite ⇌ NH4(+) + 2 H2O + 3 NAD(+) | intracellular | 1.6.6.-, 1.7.1.4 | CYB_0034 | -
nitrite:NAD+ oxidoreductase | H(+) + NADH(2-) + nitrate ⇌ nitrite + H2O + NAD(+) | intracellular | 1.17.3.2, 1.7.1.1, 1.7.1.2 | CYB_0040 | -
nitrite:NADP+ oxidoreductase | H(+) + nitrate + NADPH ⇌ nitrite + H2O + NADP(+) | intracellular | 1.7.1.1, 1.7.1.2, 1.7.1.3 | CYB_0040 | -
Nitrite reductase (NAD(P)H) | 5 H(+) + nitrite + 3 NADPH ⇌ NH4(+) + 2 H2O + 3 NADP(+) | intracellular | 1.7.1.4 | CYB_0034 | -
ammonia:ferricytochrome-c oxidoreductase | 6 H(+) + nitrite + 6 ferrocytochrome c ⇌ NH4(+) + 2 H2O + 6 ferricytochrome c | intracellular | 1.7.2.2 | CYB_0034 | -
nitrite:acceptor oxidoreductase | nitrite + H2O + an oxidized electron acceptor ⇌ nitrate + AH2 | intracellular | 1.7.99.4 | CYB_0040 | -

Subsystem: Nitrogen metabolism